One subsystem of SRR9220556.asm1 (Gibbons-Lab/2021_microbiome_course_data), a genome-scale metabolic model of an organism or community that the file does not name: 7 reactions and 6 genes.
The model file names no subsystems; reactions are grouped by the subsystem or pathway that their identifiers have in BiGG, VMH, KEGG or MetaCyc, so a group may be only a fragment of its pathway.

- ATP + Coenzyme A + Hexadecanoate (n-C16:0) -> AMP + Palmitoyl-CoA (n-C16:0CoA) + Diphosphate in the cytosol. Fatty acid  CoA ligase  hexadecanoate (EC 6.2.1.3), encoded by k141_106_10 or k141_129_189 or k141_155_49 or k141_178_96 or k141_86_107.
- ATP + Coenzyme A + Hexadecenoate (n-C16:1) -> AMP + Hexadecenoyl-CoA (n-C16:1CoA) + Diphosphate in the cytosol. Fatty acid  CoA ligase  hexadecenoate, encoded by k141_129_189 or k141_155_49 or k141_178_96 or k141_86_107.
- ATP + Coenzyme A + Octadecanoate (n-C18:0) -> AMP + Diphosphate + Stearoyl-CoA (n-C18:0CoA) in the cytosol. Fatty acid  CoA ligase  octadecanoate (EC 6.2.1.3), encoded by k141_155_49 or k141_178_96 or k141_86_107.
- ATP + Coenzyme A + Octadecenoate (n-C18:1) -> AMP + Octadecenoyl-CoA (n-C18:1CoA) + Diphosphate in the cytosol. Fatty acid  CoA ligase  octadecenoate, encoded by k141_106_10 or k141_129_189 or k141_146_47 or k141_155_49 or k141_178_96 or k141_86_107.
- ATP + Coenzyme A + Vaccenic acid -> AMP + Diphosphate + Vaccenyl coenzyme A in the cytosol. Fatty-acid--CoA ligase, encoded by k141_178_96.
- ATP + Coenzyme A + Linoleic acid (all cis C18:2) n-6 -> AMP + Linoleic coenzyme A + Diphosphate in the cytosol. Linoleic acid:CoA ligase (AMP-forming) (EC 6.2.1.3), encoded by k141_155_49 or k141_178_96 or k141_86_107.
- ATP + Coenzyme A + Octanoate (n-C8:0) -> AMP + Octanoyl-CoA (n-C8:0CoA) + Diphosphate in the cytosol. Fatty-acid--CoA ligase (octanoate) (EC 6.2.1.3), encoded by k141_106_10 or k141_155_49 or k141_178_96 or k141_86_107.

Genes: k141_106_10, k141_129_189, k141_155_49, k141_178_96, k141_86_107, k141_146_47

Subsystem: Fatty acid activation